One subsystem of filtered-Reactions.tbl (DriesClose/Validation-PaRMMoSaHN), a genome-scale metabolic model of an organism or community that the file does not name: 15 reactions and 3 genes.

reaction | equation | compartment | EC | gene rule | PMID
ATP:2'-deoxy-5-hydroxymethylcytidine-5'-diphosphate phosphotransferase | ATP + 2'-Deoxy-5-hydroxymethylcytidine-5'-diphosphate <-> ADP + 2'-Deoxy-5-hydroxymethylcytidine-5'-triphosphate | cytosol | 2.7.4.6 | HFBJIN_01030 | -
ATP:UDP phosphotransferase | ATP + UDP <-> ADP + UTP | cytosol | 2.7.4.6 | HFBJIN_01030 | -
ATP:GDP phosphotransferase | ATP + GDP <-> ADP + GTP | cytosol | 2.7.4.6 | HFBJIN_01030 | -
ATP:nucleoside-diphosphate phosphotransferase | ATP + NDP <-> ADP + NTP | cytosol | 2.7.4.6 | HFBJIN_01030 | -
ATP:GTP 3'-diphosphotransferase | ATP + GTP -> 2 H+ + AMP + Guanosine 5'-triphosphate,3'-diphosphate | cytosol | 2.7.6.5 | HFBJIN_08345 or HFBJIN_23380 | -
ATP:CDP phosphotransferase | ATP + CDP <-> ADP + CTP | cytosol | 2.7.4.6 | HFBJIN_01030 | -
ATP:IDP phosphotransferase | ATP + IDP <-> ADP + ITP | cytosol | 2.7.4.6 | HFBJIN_01030 | -
ATP:dADP phosphotransferase | ATP + dADP <-> ADP + dATP | cytosol | 2.7.4.6 | HFBJIN_01030 | -
ATP:dGDP phosphotransferase | ATP + dGDP <-> ADP + dGTP | cytosol | 2.7.4.6 | HFBJIN_01030 | -
ATP:dTDP phosphotransferase | ATP + dTDP <-> ADP + TTP | cytosol | 2.7.4.6 | HFBJIN_01030 | -
ATP:dCDP phosphotransferase | ATP + dCDP <-> ADP + dCTP | cytosol | 2.7.4.6 | HFBJIN_01030 | -
ATP:dUDP phosphotransferase | ATP + dUDP <-> ADP + dUTP | cytosol | 2.7.4.6 | HFBJIN_01030 | -
ATP:dIDP phosphotransferase | ATP + dIDP <-> ADP + dITP | cytosol | 2.7.4.6 | HFBJIN_01030 | -
GDP diphosphokinase | ATP + GDP -> 2 H+ + AMP + Guanosine 3',5'-bis(diphosphate) | cytosol | 2.7.6.5 | HFBJIN_08345 or HFBJIN_23380 | -
guanosine-3',5'-bis(diphosphate) 3'-diphosphohydrolase | H2O + Guanosine 3',5'-bis(diphosphate) -> PPi + GDP | cytosol | 3.1.7.2 | HFBJIN_08345 | -

Genes: HFBJIN_01030, HFBJIN_08345, HFBJIN_23380

Subsystem: ppGpp biosynthesis